# Metabolic pathways - Mycoavidus cysteinexigens (part 2 of 5)
KEGG pathway mcys01100
Organism: Mycoavidus cysteinexigens (Prokaryotes > Bacteria > Betaproteobacteria > Mycoavidus)
Projected from a reference pathway through KEGG orthologs, so not all of it need apply to this organism.

Shikimate pathway, phosphoenolpyruvate + erythrose-4P => chorismate (module M00022, complete in this genome)
6. Shikimate 3-phosphate <=> 5-O-(1-Carboxyvinyl)-3-phosphoshikimate. Phosphoenolpyruvate + Shikimate 3-phosphate <=> Orthophosphate + 5-O-(1-Carboxyvinyl)-3-phosphoshikimate (R03460, EC 2.5.1.19). Catalysed by 3-phosphoshikimate 1-carboxyvinyltransferase: MCB1EB_1760.
7. 5-O-(1-Carboxyvinyl)-3-phosphoshikimate <=> Chorismate. 5-O-(1-Carboxyvinyl)-3-phosphoshikimate <=> Chorismate + Orthophosphate (R01714, EC 4.2.3.5). Catalysed by chorismate synthase: MCB1EB_1172.

Citrate cycle, first carbon oxidation, oxaloacetate => 2-oxoglutarate (module M00010, complete in this genome)
1. Oxaloacetate + Acetyl-CoA <=> Citrate. Citrate + CoA <=> Acetyl-CoA + H2O + Oxaloacetate (R00351, EC 2.3.3.1). Catalysed by citrate synthase: MCB1EB_1865.
2. Citrate <=> Isocitrate. Citrate <=> cis-Aconitate + H2O (R01325, EC 4.2.1.3). Catalysed by aconitate hydratase: MCB1EB_1875. Then: Isocitrate <=> cis-Aconitate + H2O (R01900, EC 4.2.1.3). Catalysed by aconitate hydratase: MCB1EB_1875. Alternatively: Citrate <=> Isocitrate (R01324, EC 4.2.1.3). Catalysed by aconitate hydratase: MCB1EB_1875.
3. Isocitrate <=> 2-Oxoglutarate. Isocitrate + NADP+ <=> Oxalosuccinate + NADPH + H+ (R01899, EC 1.1.1.42). Catalysed by isocitrate dehydrogenase: MCB1EB_2144. Then: Oxalosuccinate <=> 2-Oxoglutarate + CO2 (R00268, EC 1.1.1.42). Catalysed by isocitrate dehydrogenase: MCB1EB_2144. Alternatively: Isocitrate + NADP+ <=> 2-Oxoglutarate + CO2 + NADPH + H+ (R00267, EC 1.1.1.42). Catalysed by isocitrate dehydrogenase: MCB1EB_2144.

UDP-MurNAc biosynthesis, Fru-6P => UDP-MurNAc (module M00995, complete in this genome)
1. D-Fructose 6-phosphate <=> D-Glucosamine 6-phosphate. L-Glutamine + D-Fructose 6-phosphate <=> L-Glutamate + D-Glucosamine 6-phosphate (R00768, EC 2.6.1.16). Catalysed by glutamine---fructose-6-phosphate transaminase (isomerizing): MCB1EB_0090.
2. D-Glucosamine 6-phosphate <=> alpha-D-Glucosamine 1-phosphate. alpha-D-Glucosamine 1-phosphate <=> D-Glucosamine 6-phosphate (R02060, EC 5.4.2.10). Catalysed by phosphoglucosamine mutase: MCB1EB_2067.
3. alpha-D-Glucosamine 1-phosphate <=> N-Acetyl-alpha-D-glucosamine 1-phosphate. Acetyl-CoA + alpha-D-Glucosamine 1-phosphate <=> CoA + N-Acetyl-alpha-D-glucosamine 1-phosphate (R05332, EC 2.3.1.157). Catalysed by bifunctional UDP-N-acetylglucosamine pyrophosphorylase / glucosamine-1-phosphate N-acetyltransferase: MCB1EB_0089.
4. N-Acetyl-alpha-D-glucosamine 1-phosphate <=> UDP-N-acetyl-alpha-D-glucosamine. UTP + N-Acetyl-alpha-D-glucosamine 1-phosphate <=> Diphosphate + UDP-N-acetyl-alpha-D-glucosamine (R00416, EC 2.7.7.23). Catalysed by bifunctional UDP-N-acetylglucosamine pyrophosphorylase / glucosamine-1-phosphate N-acetyltransferase: MCB1EB_0089.
5. UDP-N-acetyl-alpha-D-glucosamine <=> UDP-N-acetyl-3-(1-carboxyvinyl)-D-glucosamine. Phosphoenolpyruvate + UDP-N-acetyl-alpha-D-glucosamine <=> UDP-N-acetyl-3-(1-carboxyvinyl)-D-glucosamine + Orthophosphate (R00660, EC 2.5.1.7). Catalysed by UDP-N-acetylglucosamine 1-carboxyvinyltransferase: MCB1EB_0288.
6. UDP-N-acetyl-3-(1-carboxyvinyl)-D-glucosamine <=> UDP-N-acetylmuramate. UDP-N-acetylmuramate + NAD+ <=> UDP-N-acetyl-3-(1-carboxyvinyl)-D-glucosamine + NADH + H+ (R03191, EC 1.3.1.98). Catalysed by UDP-N-acetylmuramate dehydrogenase: MCB1EB_2158. Alternatively: UDP-N-acetylmuramate + NADP+ <=> UDP-N-acetyl-3-(1-carboxyvinyl)-D-glucosamine + NADPH + H+ (R03192, EC 1.3.1.98). Catalysed by UDP-N-acetylmuramate dehydrogenase: MCB1EB_2158.

Tryptophan biosynthesis, chorismate => tryptophan (module M00023, complete in this genome)
1. Chorismate <=> Anthranilate. Chorismate + Ammonia <=> Anthranilate + Pyruvate + H2O (R00985, EC 4.1.3.27). Catalysed by anthranilate synthase component I: MCB1EB_0349; anthranilate synthase component II: MCB1EB_0348. Alternatively: Chorismate + L-Glutamine <=> Anthranilate + Pyruvate + L-Glutamate (R00986, EC 4.1.3.27). Catalysed by anthranilate synthase component I: MCB1EB_0349; anthranilate synthase component II: MCB1EB_0348.
2. Anthranilate <=> N-(5-Phospho-D-ribosyl)anthranilate. N-(5-Phospho-D-ribosyl)anthranilate + Diphosphate <=> Anthranilate + 5-Phospho-alpha-D-ribose 1-diphosphate (R01073, EC 2.4.2.18). Catalysed by anthranilate phosphoribosyltransferase: MCB1EB_0347.
3. N-(5-Phospho-D-ribosyl)anthranilate <=> 1-(2-Carboxyphenylamino)-1-deoxy-D-ribulose 5-phosphate (R03509, EC 5.3.1.24). Catalysed by phosphoribosylanthranilate isomerase: MCB1EB_1861.
4. 1-(2-Carboxyphenylamino)-1-deoxy-D-ribulose 5-phosphate <=> Indoleglycerol phosphate. 1-(2-Carboxyphenylamino)-1-deoxy-D-ribulose 5-phosphate <=> Indoleglycerol phosphate + CO2 + H2O (R03508, EC 4.1.1.48). Catalysed by indole-3-glycerol phosphate synthase: MCB1EB_0346.
5. Indoleglycerol phosphate <=> L-Tryptophan. L-Serine + Indoleglycerol phosphate <=> L-Tryptophan + D-Glyceraldehyde 3-phosphate + H2O (R02722, EC 4.2.1.20). Catalysed by tryptophan synthase alpha chain: MCB1EB_1859; tryptophan synthase beta chain: MCB1EB_1860.

Threonine biosynthesis, aspartate => homoserine => threonine (module M00018, complete in this genome)
1. L-Aspartate <=> 4-Phospho-L-aspartate. Reaction R00480 (MCB1EB_1070), as in step 1 of module M00016.
2. 4-Phospho-L-aspartate <=> L-Aspartate 4-semialdehyde. Reaction R02291 (MCB1EB_1863), as in step 2 of module M00016.
3. L-Aspartate 4-semialdehyde <=> L-Homoserine. L-Homoserine + NAD+ <=> L-Aspartate 4-semialdehyde + NADH + H+ (R01773, EC 1.1.1.3). Catalysed by homoserine dehydrogenase: MCB1EB_1877. Alternatively: L-Homoserine + NADP+ <=> L-Aspartate 4-semialdehyde + NADPH + H+ (R01775, EC 1.1.1.3). Catalysed by homoserine dehydrogenase: MCB1EB_1877.
4. L-Homoserine <=> O-Phospho-L-homoserine. ATP + L-Homoserine <=> ADP + O-Phospho-L-homoserine (R01771, EC 2.7.1.39). Catalysed by homoserine kinase type II: MCB1EB_0967.
5. O-Phospho-L-homoserine <=> L-Threonine. O-Phospho-L-homoserine + H2O <=> L-Threonine + Orthophosphate (R01466, EC 4.2.3.1). Catalysed by threonine synthase: MCB1EB_1876.

Pyrimidine deoxyribonucleotide biosynthesis, UDP => dTTP (module M00938, complete in this genome)
1. UDP <=> dUDP. Reaction R02018 (MCB1EB_1908, MCB1EB_1907), as in step 7 of module M00053.
2. dUDP <=> dUTP. Reaction R02331 (MCB1EB_0729), as in step 8 of module M00053.
3. dUTP <=> dUMP. dUTP + H2O <=> dUMP + Diphosphate (R02100, EC 3.6.1.23). Catalysed by dUTP diphosphatase: MCB1EB_2032.
4. dUMP <=> dTMP. dUMP + 5,10-Methylenetetrahydrofolate <=> Dihydrofolate + dTMP (R02101, EC 2.1.1.45). Catalysed by thymidylate synthase: MCB1EB_0846.
5. dTMP <=> dTDP. ATP + dTMP <=> ADP + dTDP (R02094, EC 2.7.4.9). Catalysed by dTMP kinase: MCB1EB_1010.
6. dTDP <=> dTTP. ATP + dTDP <=> ADP + dTTP (R02093, EC 2.7.4.6). Catalysed by nucleoside-diphosphate kinase: MCB1EB_0729.

Ornithine biosynthesis, glutamate => ornithine (module M00028, complete in this genome)
1. L-Glutamate <=> N-Acetyl-L-glutamate. Acetyl-CoA + L-Glutamate <=> CoA + N-Acetyl-L-glutamate (R00259, EC 2.3.1.1). Catalysed by glutamate N-acetyltransferase / amino-acid N-acetyltransferase: MCB1EB_0207; amino-acid N-acetyltransferase: MCB1EB_0165.
2. N-Acetyl-L-glutamate <=> N-Acetyl-L-glutamate 5-phosphate. ATP + N-Acetyl-L-glutamate <=> ADP + N-Acetyl-L-glutamate 5-phosphate (R02649, EC 2.7.2.8). Catalysed by acetylglutamate kinase: MCB1EB_2274.
3. N-Acetyl-L-glutamate 5-phosphate <=> N-Acetyl-L-glutamate 5-semialdehyde. N-Acetyl-L-glutamate 5-semialdehyde + Orthophosphate + NADP+ <=> N-Acetyl-L-glutamate 5-phosphate + NADPH + H+ (R03443, EC 1.2.1.38). Catalysed by N-acetyl-gamma-glutamyl-phosphate reductase: MCB1EB_0091.
4. N-Acetyl-L-glutamate 5-semialdehyde <=> N-Acetylornithine. N-Acetylornithine + 2-Oxoglutarate <=> N-Acetyl-L-glutamate 5-semialdehyde + L-Glutamate (R02283, EC 2.6.1.11). Catalysed by acetylornithine/N-succinyldiaminopimelate aminotransferase: MCB1EB_0372.
5. N-Acetylornithine <=> L-Ornithine. N-Acetylornithine + L-Glutamate <=> L-Ornithine + N-Acetyl-L-glutamate (R02282, EC 2.3.1.35). Catalysed by glutamate N-acetyltransferase / amino-acid N-acetyltransferase: MCB1EB_0207.

Guanine ribonucleotide biosynthesis, IMP => GDP,GTP (module M00050, complete in this genome)
1. IMP <=> Xanthosine 5'-phosphate. IMP + NAD+ + H2O <=> Xanthosine 5'-phosphate + NADH + H+ (R01130, EC 1.1.1.205). Catalysed by IMP dehydrogenase: MCB1EB_0875.
2. Xanthosine 5'-phosphate <=> GMP. ATP + Xanthosine 5'-phosphate + Ammonia <=> AMP + Diphosphate + GMP (R01230, EC 6.3.5.2). Catalysed by GMP synthase (glutamine-hydrolysing): MCB1EB_0876. Alternatively: ATP + Xanthosine 5'-phosphate + L-Glutamine + H2O <=> AMP + Diphosphate + GMP + L-Glutamate (R01231, EC 6.3.5.2). Catalysed by GMP synthase (glutamine-hydrolysing): MCB1EB_0876.
3. GMP <=> GDP. ATP + GMP <=> ADP + GDP (R00332, EC 2.7.4.8). Catalysed by guanylate kinase: MCB1EB_0496.
4. GDP <=> GTP. ATP + GDP <=> ADP + GTP (R00330, EC 2.7.4.6). Catalysed by nucleoside-diphosphate kinase: MCB1EB_0729.

Pyrimidine ribonucleotide biosynthesis, UMP => UDP/UTP,CDP/CTP (module M00052, complete in this genome)
1. UMP <=> UDP. ATP + UMP <=> ADP + UDP (R00158, EC 2.7.4.22). Catalysed by uridylate kinase: MCB1EB_0852.
2. UDP <=> UTP. ATP + UDP <=> ADP + UTP (R00156, EC 2.7.4.6). Catalysed by nucleoside-diphosphate kinase: MCB1EB_0729.
3. UTP <=> CTP. ATP + UTP + Ammonia <=> ADP + Orthophosphate + CTP (R00571, EC 6.3.4.2). Catalysed by CTP synthase: MCB1EB_1664. Alternatively: ATP + UTP + L-Glutamine + H2O <=> ADP + Orthophosphate + CTP + L-Glutamate (R00573, EC 6.3.4.2). Catalysed by CTP synthase: MCB1EB_1664.
4. CTP <=> CDP. ATP + CDP <=> ADP + CTP (R00570, EC 2.7.4.6). Catalysed by nucleoside-diphosphate kinase: MCB1EB_0729.

ADP-LDmanHep biosynthesis, sedoheptulose-7P => ADP-LDmanHep (module M00064, complete in this genome)
1. Sedoheptulose 7-phosphate <=> D-glycero-beta-D-manno-Heptose 7-phosphate (R05645, EC 5.3.1.28). Catalysed by D-sedoheptulose 7-phosphate isomerase: MCB1EB_2280.
2. D-glycero-beta-D-manno-Heptose 7-phosphate <=> D-glycero-beta-D-manno-Heptose 1,7-bisphosphate. ATP + D-glycero-beta-D-manno-Heptose 7-phosphate <=> ADP + D-glycero-beta-D-manno-Heptose 1,7-bisphosphate (R05646, EC 2.7.1.167). Catalysed by D-glycero-beta-D-manno-heptose-7-phosphate kinase: MCB1EB_1751.
3. D-glycero-beta-D-manno-Heptose 1,7-bisphosphate <=> D-glycero-beta-D-manno-Heptose 1-phosphate. D-glycero-beta-D-manno-Heptose 1,7-bisphosphate + H2O <=> D-glycero-beta-D-manno-Heptose 1-phosphate + Orthophosphate (R05647, EC 3.1.3.82). Catalysed by D-glycero-D-manno-heptose 1,7-bisphosphate phosphatase: MCB1EB_1931.
4. D-glycero-beta-D-manno-Heptose 1-phosphate <=> ADP-D-glycero-beta-D-manno-heptose. ATP + D-glycero-beta-D-manno-Heptose 1-phosphate <=> Diphosphate + ADP-D-glycero-beta-D-manno-heptose (R05644, EC 2.7.7.70). Catalysed by D-glycero-beta-D-manno-heptose 1-phosphate adenylyltransferase: MCB1EB_2245.
5. ADP-D-glycero-beta-D-manno-heptose <=> ADP-L-glycero-beta-D-manno-heptose (R05176, EC 5.1.3.20). Catalysed by ADP-L-glycero-D-manno-heptose 6-epimerase: MCB1EB_1750.

NAD biosynthesis, aspartate => quinolinate => NAD (module M00115, complete in this genome)
1. L-Aspartate <=> Iminoaspartate. L-Aspartate + Oxygen <=> Iminoaspartate + Hydrogen peroxide (R00481, EC 1.4.3.16). Catalysed by L-aspartate oxidase: MCB1EB_2099.
2. Iminoaspartate <=> Quinolinate. Quinolinate + 2 H2O + Orthophosphate <=> Iminoaspartate + Glycerone phosphate (R04292, EC 2.5.1.72). Catalysed by quinolinate synthase: MCB1EB_2107.
3. Quinolinate <=> Nicotinate D-ribonucleotide. Nicotinate D-ribonucleotide + Diphosphate + CO2 <=> Quinolinate + 5-Phospho-alpha-D-ribose 1-diphosphate (R03348, EC 2.4.2.19). Catalysed by nicotinate-nucleotide pyrophosphorylase (carboxylating): MCB1EB_2106.
4. Nicotinate D-ribonucleotide <=> Deamino-NAD+. ATP + Nicotinate D-ribonucleotide <=> Diphosphate + Deamino-NAD+ (R03005, EC 2.7.7.18). Catalysed by nicotinate-nucleotide adenylyltransferase: MCB1EB_0932.
5. Deamino-NAD+ <=> NAD+. ATP + Deamino-NAD+ + L-Glutamine + H2O <=> AMP + Diphosphate + NAD+ + L-Glutamate (R00257, EC 6.3.5.1). Catalysed by NAD+ synthase (glutamine-hydrolysing): MCB1EB_1692.

Pentose phosphate pathway, non-oxidative phase, fructose-6P => ribose-5P (module M00007, complete in this genome)
1. D-Fructose 6-phosphate + D-Glyceraldehyde 3-phosphate <=> D-Erythrose 4-phosphate + D-Xylulose 5-phosphate (R01067, EC 2.2.1.1). Catalysed by transketolase: MCB1EB_2009.
2. D-Erythrose 4-phosphate + D-Fructose 6-phosphate <=> Sedoheptulose 7-phosphate + D-Glyceraldehyde 3-phosphate. Sedoheptulose 7-phosphate + D-Glyceraldehyde 3-phosphate <=> D-Erythrose 4-phosphate + D-Fructose 6-phosphate (R08575, EC 2.2.1.2). Catalysed by transaldolase: MCB1EB_0504, MCB1EB_0992.
3. Sedoheptulose 7-phosphate + D-Glyceraldehyde 3-phosphate <=> D-Ribose 5-phosphate + D-Xylulose 5-phosphate (R01641, EC 2.2.1.1). Catalysed by transketolase: MCB1EB_2009.
4. D-Xylulose 5-phosphate <=> D-Ribulose 5-phosphate. D-Ribulose 5-phosphate <=> D-Xylulose 5-phosphate (R01529, EC 5.1.3.1). Catalysed by ribulose-phosphate 3-epimerase: MCB1EB_0350.
5. D-Ribulose 5-phosphate <=> D-Ribose 5-phosphate. D-Ribose 5-phosphate <=> D-Ribulose 5-phosphate (R01056, EC 5.3.1.6). Catalysed by ribose 5-phosphate isomerase A: MCB1EB_1405.

Coenzyme A biosynthesis, pantothenate => CoA (module M00120, complete in this genome)
1. Pantothenate <=> D-4'-Phosphopantothenate. ATP + Pantothenate <=> ADP + D-4'-Phosphopantothenate (R03018, EC 2.7.1.33). Catalysed by type III pantothenate kinase: MCB1EB_2246.
2. D-4'-Phosphopantothenate <=> (R)-4'-Phosphopantothenoyl-L-cysteine. CTP + D-4'-Phosphopantothenate + L-Cysteine <=> CMP + Diphosphate + (R)-4'-Phosphopantothenoyl-L-cysteine (R04231, EC 6.3.2.5). Catalysed by phosphopantothenoylcysteine decarboxylase / phosphopantothenate---cysteine ligase: MCB1EB_2031.
3. (R)-4'-Phosphopantothenoyl-L-cysteine <=> Pantetheine 4'-phosphate. (R)-4'-Phosphopantothenoyl-L-cysteine <=> Pantetheine 4'-phosphate + CO2 (R03269, EC 4.1.1.36). Catalysed by phosphopantothenoylcysteine decarboxylase / phosphopantothenate---cysteine ligase: MCB1EB_2031.
4. Pantetheine 4'-phosphate <=> Dephospho-CoA. ATP + Pantetheine 4'-phosphate <=> Diphosphate + Dephospho-CoA (R03035, EC 2.7.7.3). Catalysed by pantetheine-phosphate adenylyltransferase: MCB1EB_2110.
5. Dephospho-CoA <=> CoA. ATP + Dephospho-CoA <=> ADP + CoA (R00130, EC 2.7.1.24). Catalysed by dephospho-CoA kinase: MCB1EB_0212.

Biotin biosynthesis, pimeloyl-ACP/CoA => biotin (module M00123, complete in this genome)
1. Pimeloyl-[acyl-carrier protein] <=> 8-Amino-7-oxononanoate. Pimeloyl-[acyl-carrier protein] + L-Alanine <=> 8-Amino-7-oxononanoate + Acyl-carrier protein + CO2 (R10124, EC 2.3.1.47). Catalysed by 8-amino-7-oxononanoate synthase: MCB1EB_0050.
2. New starting compound: Pimeloyl-CoA <=> 8-Amino-7-oxononanoate. Pimeloyl-CoA + L-Alanine <=> 8-Amino-7-oxononanoate + CoA + CO2 (R03210, EC 2.3.1.47). Catalysed by 8-amino-7-oxononanoate synthase: MCB1EB_0050.
3. 8-Amino-7-oxononanoate <=> 7,8-Diaminononanoate. S-Adenosyl-L-methionine + 8-Amino-7-oxononanoate <=> S-Adenosyl-4-methylthio-2-oxobutanoate + 7,8-Diaminononanoate (R03231, EC 2.6.1.62). Catalysed by adenosylmethionine---8-amino-7-oxononanoate aminotransferase: MCB1EB_0051.
4. 7,8-Diaminononanoate <=> Dethiobiotin. ATP + 7,8-Diaminononanoate + CO2 <=> ADP + Orthophosphate + Dethiobiotin (R03182, EC 6.3.3.3). Catalysed by dethiobiotin synthetase: MCB1EB_0049.
5. Dethiobiotin <=> Biotin. Dethiobiotin + Sulfur donor + 2 S-Adenosyl-L-methionine + 2 e- + 2 H+ <=> Biotin + 2 L-Methionine + 2 5'-Deoxyadenosine (R01078, EC 2.8.1.6). Catalysed by biotin synthase: MCB1EB_0048.

Adenine ribonucleotide biosynthesis, IMP => ADP,ATP (module M00049, complete in this genome)
1. IMP <=> N6-(1,2-Dicarboxyethyl)-AMP. GTP + IMP + L-Aspartate <=> GDP + Orthophosphate + N6-(1,2-Dicarboxyethyl)-AMP (R01135, EC 6.3.4.4). Catalysed by adenylosuccinate synthase: MCB1EB_0742.
2. N6-(1,2-Dicarboxyethyl)-AMP <=> AMP. N6-(1,2-Dicarboxyethyl)-AMP <=> Fumarate + AMP (R01083, EC 4.3.2.2). Catalysed by adenylosuccinate lyase: MCB1EB_1990.
3. AMP <=> ADP. ATP + AMP <=> 2 ADP (R00127, EC 2.7.4.3). Catalysed by adenylate kinase: MCB1EB_2152.
4. ADP <=> ATP. ATP + NDP <=> ADP + Nucleoside triphosphate (R00331, EC 2.7.4.6). Catalysed by nucleoside-diphosphate kinase: MCB1EB_0729.

CMP-KDO biosynthesis, ribulose-5P => CMP-KDO (module M00063, complete in this genome)
1. D-Ribulose 5-phosphate <=> D-Arabinose 5-phosphate. D-Arabinose 5-phosphate <=> D-Ribulose 5-phosphate (R01530, EC 5.3.1.13). Catalysed by arabinose-5-phosphate isomerase: MCB1EB_0491, MCB1EB_0568.
2. D-Arabinose 5-phosphate <=> 3-Deoxy-D-manno-octulosonate 8-phosphate. 3-Deoxy-D-manno-octulosonate 8-phosphate + Orthophosphate <=> Phosphoenolpyruvate + D-Arabinose 5-phosphate + H2O (R03254, EC 2.5.1.55). Catalysed by 2-dehydro-3-deoxyphosphooctonate aldolase (KDO 8-P synthase): MCB1EB_1663.
3. 3-Deoxy-D-manno-octulosonate 8-phosphate <=> 3-Deoxy-D-manno-octulosonate. 3-Deoxy-D-manno-octulosonate 8-phosphate + H2O <=> 3-Deoxy-D-manno-octulosonate + Orthophosphate (R03350, EC 3.1.3.45). Catalysed by 3-deoxy-D-manno-octulosonate 8-phosphate phosphatase (KDO 8-P phosphatase): MCB1EB_0569.
4. 3-Deoxy-D-manno-octulosonate <=> CMP-3-deoxy-D-manno-octulosonate. CTP + 3-Deoxy-D-manno-octulosonate <=> Diphosphate + CMP-3-deoxy-D-manno-octulosonate (R03351, EC 2.7.7.38). Catalysed by 3-deoxy-manno-octulosonate cytidylyltransferase (CMP-KDO synthetase): MCB1EB_0490, MCB1EB_2151.

Glycine cleavage system (module M00621, complete in this genome)
1. Glycine + Lipoylprotein <=> [Protein]-S8-aminomethyldihydrolipoyllysine + CO2 (R03425, EC 1.4.4.2). Catalysed by glycine cleavage system P protein (glycine dehydrogenase): MCB1EB_1948.
2. [Protein]-S8-aminomethyldihydrolipoyllysine + Tetrahydrofolate <=> Dihydrolipoylprotein + 5,10-Methylenetetrahydrofolate + Ammonia (R04125, EC 2.1.2.10). Catalysed by glycine cleavage system T protein (aminomethyltransferase): MCB1EB_1950.
3. Dihydrolipoylprotein <=> Lipoylprotein. Dihydrolipoylprotein + NAD+ <=> Lipoylprotein + NADH + H+ (R03815, EC 1.8.1.4). Catalysed by dihydrolipoyl dehydrogenase: MCB1EB_1092, MCB1EB_1174.
4. From the substrate of step 2: Glycine + Tetrahydrofolate <=> Ammonia + 5,10-Methylenetetrahydrofolate. Glycine + Tetrahydrofolate + NAD+ <=> 5,10-Methylenetetrahydrofolate + Ammonia + CO2 + NADH + H+ (R01221, EC 1.4.1.27). Catalysed by glycine cleavage system P protein (glycine dehydrogenase): MCB1EB_1948; dihydrolipoyl dehydrogenase: MCB1EB_1092, MCB1EB_1174; glycine cleavage system T protein (aminomethyltransferase): MCB1EB_1950; glycine cleavage system H protein: MCB1EB_1949.

Leucine biosynthesis, 2-oxoisovalerate => 2-oxoisocaproate (module M00432, complete in this genome)
1. 3-Methyl-2-oxobutanoic acid + Acetyl-CoA <=> alpha-Isopropylmalate. alpha-Isopropylmalate + CoA <=> Acetyl-CoA + 3-Methyl-2-oxobutanoic acid + H2O (R01213, EC 2.3.3.13). Catalysed by 2-isopropylmalate synthase: MCB1EB_1110.
2. alpha-Isopropylmalate => (2R,3S)-3-Isopropylmalate. alpha-Isopropylmalate <=> 2-Isopropylmaleate + H2O (R03968, EC 4.2.1.33). Catalysed by 3-isopropylmalate/(R)-2-methylmalate dehydratase large subunit: MCB1EB_2194; 3-isopropylmalate/(R)-2-methylmalate dehydratase small subunit: MCB1EB_2193. Then: (2R,3S)-3-Isopropylmalate <=> 2-Isopropylmaleate + H2O (R04001, EC 4.2.1.33). Catalysed by 3-isopropylmalate/(R)-2-methylmalate dehydratase large subunit: MCB1EB_2194; 3-isopropylmalate/(R)-2-methylmalate dehydratase small subunit: MCB1EB_2193.
3. (2R,3S)-3-Isopropylmalate <=> 4-Methyl-2-oxopentanoate. (2R,3S)-3-Isopropylmalate + NAD+ <=> (2S)-2-Isopropyl-3-oxosuccinate + NADH + H+ (R04426, EC 1.1.1.85). Catalysed by 3-isopropylmalate dehydrogenase: MCB1EB_1864. Then: 4-Methyl-2-oxopentanoate + CO2 <=> (2S)-2-Isopropyl-3-oxosuccinate (R01652). Non-enzymatic.

Fatty acid biosynthesis, initiation (module M00082, complete in this genome)
1. Acetyl-CoA <=> Malonyl-CoA. ATP + Acetyl-CoA + HCO3- <=> ADP + Orthophosphate + Malonyl-CoA (R00742, EC 6.4.1.2). Catalysed by acetyl-CoA carboxylase, biotin carboxylase subunit: MCB1EB_1901; acetyl-CoA carboxylase carboxyl transferase subunit alpha: MCB1EB_1077; acetyl-CoA carboxylase carboxyl transferase subunit beta: MCB1EB_1858; acetyl-CoA carboxylase biotin carboxyl carrier protein: MCB1EB_1900.
2. Malonyl-CoA <=> Malonyl-[acyl-carrier protein]. Malonyl-CoA + Acyl-carrier protein <=> CoA + Malonyl-[acyl-carrier protein] (R01626, EC 2.3.1.39). Catalysed by [acyl-carrier-protein] S-malonyltransferase: MCB1EB_0637.
3. From the substrate of step 1: Acetyl-CoA <=> Acetyl-[acyl-carrier protein]. Reaction R01624. No gene is listed for this step.
4. Acetyl-[acyl-carrier protein] + Malonyl-[acyl-carrier protein] <=> Acetoacetyl-[acp]. Reaction R04355 (MCB1EB_1190, MCB1EB_0640), as in step 1 of module M00083.
* Alternative to steps 3-4: Acetyl-CoA + Malonyl-[acyl-carrier protein] <=> Acetoacetyl-[acp]. Acetyl-CoA + Malonyl-[acyl-carrier protein] <=> Acetoacetyl-[acp] + CoA + CO2 (R10707, EC 2.3.1.180). Catalysed by 3-oxoacyl-[acyl-carrier-protein] synthase III: MCB1EB_0636.

dTDP-L-Rha biosynthesis, Glc-1P => dTDP-L-Rha (module M00793, complete in this genome)
1. D-Glucose 1-phosphate <=> dTDP-glucose. dTTP + D-Glucose 1-phosphate <=> Diphosphate + dTDP-glucose (R02328, EC 2.7.7.24). Catalysed by glucose-1-phosphate thymidylyltransferase: MCB1EB_0534, MCB1EB_2103.
2. dTDP-glucose <=> dTDP-4-oxo-6-deoxy-D-glucose. dTDP-glucose <=> dTDP-4-oxo-6-deoxy-D-glucose + H2O (R06513, EC 4.2.1.46). Catalysed by dTDP-glucose 4,6-dehydratase: MCB1EB_2104.
3. dTDP-4-oxo-6-deoxy-D-glucose <=> dTDP-4-dehydro-beta-L-rhamnose (R06514, EC 5.1.3.13). Catalysed by dTDP-4-dehydrorhamnose 3,5-epimerase: MCB1EB_2102.
4. dTDP-4-dehydro-beta-L-rhamnose <=> dTDP-L-rhamnose. dTDP-L-rhamnose + NADP+ <=> dTDP-4-dehydro-beta-L-rhamnose + NADPH + H+ (R02777, EC 1.1.1.133). Catalysed by dTDP-4-dehydrorhamnose reductase: MCB1EB_2101.

Lipoic acid biosynthesis, plants and bacteria, octanoyl-ACP => dihydrolipoyl-E2/H (module M00881, complete in this genome)
1. Octanoyl-[acp] <=> [Lipoyl-carrier protein E2]-N6-octanoyl-L-lysine. Octanoyl-[acp] + Lipoyl-carrier protein E2 <=> [Lipoyl-carrier protein E2]-N6-octanoyl-L-lysine + Acyl-carrier protein (R12427, EC 2.3.1.181). Catalysed by lipoyl(octanoyl) transferase: MCB1EB_2292.
2. [Lipoyl-carrier protein E2]-N6-octanoyl-L-lysine <=> Enzyme N6-(dihydrolipoyl)lysine. [Lipoyl-carrier protein E2]-N6-octanoyl-L-lysine + [Fe-S] cluster scaffold protein carrying a [4Fe-4S]2+ cluster + 2 S-Adenosyl-L-methionine + 2 Reduced [2Fe-2S] ferredoxin + 8 H+ <=> Enzyme N6-(dihydrolipoyl)lysine + [Fe-S] cluster scaffold protein + 2 Hydrogen sulfide + 4 Fe2+ + 2 L-Methionine + 2 5'-Deoxyadenosine + 2 Oxidized [2Fe-2S] ferredoxin (R12423, EC 2.8.1.8). Catalysed by lipoyl synthase: MCB1EB_2291.
3. From the substrate of step 1: Octanoyl-[acp] <=> [Glycine cleavage system H]-N6-octanoyl-L-lysine. Octanoyl-[acp] + Glycine cleavage system H <=> [Glycine cleavage system H]-N6-octanoyl-L-lysine + Acyl-carrier protein (R12428, EC 2.3.1.181). Catalysed by lipoyl(octanoyl) transferase: MCB1EB_2292.
4. [Glycine cleavage system H]-N6-octanoyl-L-lysine <=> Dihydrolipoylprotein. [Glycine cleavage system H]-N6-octanoyl-L-lysine + [Fe-S] cluster scaffold protein carrying a [4Fe-4S]2+ cluster + 2 S-Adenosyl-L-methionine + 2 Reduced [2Fe-2S] ferredoxin + 8 H+ <=> Dihydrolipoylprotein + [Fe-S] cluster scaffold protein + 2 Hydrogen sulfide + 4 Fe2+ + 2 L-Methionine + 2 5'-Deoxyadenosine + 2 Oxidized [2Fe-2S] ferredoxin (R12424, EC 2.8.1.8). Catalysed by lipoyl synthase: MCB1EB_2291.

UDP-MurNAc biosynthesis, anhMurNAc => UDP-MurNAc (module M00996, complete in this genome)
1. 1,6-Anhydro-N-acetyl-beta-muramate <=> N-Acetylmuramic acid 6-phosphate. ATP + 1,6-Anhydro-N-acetyl-beta-muramate + H2O <=> ADP + N-Acetylmuramic acid 6-phosphate (R12755, EC 2.7.1.170). Catalysed by anhydro-N-acetylmuramic acid kinase: MCB1EB_1947.
2. N-Acetylmuramic acid 6-phosphate <=> N-Acetylmuramate. N-Acetylmuramic acid 6-phosphate + H2O <=> N-Acetylmuramate + Orthophosphate (R11785, EC 3.1.3.105). Catalysed by N-acetyl-D-muramate 6-phosphate phosphatase: MCB1EB_1768.
3. N-Acetylmuramate <=> N-Acetylmuramic acid alpha-1-phosphate. N-Acetylmuramate + ATP <=> N-Acetylmuramic acid alpha-1-phosphate + ADP (R11024, EC 2.7.1.221). Catalysed by N-acetylmuramate 1-kinase: MCB1EB_1937.
4. N-Acetylmuramic acid alpha-1-phosphate <=> UDP-N-acetylmuramate. N-Acetylmuramic acid alpha-1-phosphate + UTP <=> UDP-N-acetylmuramate + Diphosphate (R11025, EC 2.7.7.99). Catalysed by N-acetyl-alpha-D-muramate 1-phosphate uridylyltransferase: MCB1EB_1939.

Serine biosynthesis, glycerate-3P => serine (module M00020, complete in this genome)
1. 3-Phospho-D-glycerate <=> 3-Phosphonooxypyruvate. 3-Phospho-D-glycerate + NAD+ <=> 3-Phosphonooxypyruvate + NADH + H+ (R01513, EC 1.1.1.95). Catalysed by D-3-phosphoglycerate dehydrogenase / 2-oxoglutarate reductase: MCB1EB_2191.
2. 3-Phosphonooxypyruvate <=> O-Phospho-L-serine. O-Phospho-L-serine + 2-Oxoglutarate <=> 3-Phosphonooxypyruvate + L-Glutamate (R04173, EC 2.6.1.52). Catalysed by phosphoserine aminotransferase: MCB1EB_1763.
3. O-Phospho-L-serine <=> L-Serine. O-Phospho-L-serine + H2O <=> L-Serine + Orthophosphate (R00582, EC 3.1.3.3). Catalysed by phosphoserine phosphatase: MCB1EB_1400.

Phenylalanine biosynthesis, chorismate => phenylpyruvate => phenylalanine (module M00024, complete in this genome)
1. Chorismate <=> Prephenate (R01715, EC 5.4.99.5). Catalysed by chorismate mutase / prephenate dehydratase: MCB1EB_1762.
2. Prephenate <=> Phenylpyruvate. Prephenate <=> Phenylpyruvate + H2O + CO2 (R01373, EC 4.2.1.51). Catalysed by chorismate mutase / prephenate dehydratase: MCB1EB_1762.
3. Phenylpyruvate <=> L-Phenylalanine. L-Phenylalanine + 2-Oxoglutarate <=> Phenylpyruvate + L-Glutamate (R00694, EC 2.6.1.57, 2.6.1.9). Catalysed by histidinol-phosphate aminotransferase: MCB1EB_0291; aromatic-amino-acid transaminase: MCB1EB_0487.

Tyrosine biosynthesis, chorismate => HPP => tyrosine (module M00025, complete in this genome)
1. Chorismate <=> Prephenate. Reaction R01715 (MCB1EB_1762), as in step 1 of module M00024.
2. Prephenate <=> 3-(4-Hydroxyphenyl)pyruvate. Prephenate + NAD+ <=> 3-(4-Hydroxyphenyl)pyruvate + CO2 + NADH + H+ (R01728, EC 1.3.1.12). Catalysed by prephenate dehydrogenase: MCB1EB_1761.
3. 3-(4-Hydroxyphenyl)pyruvate <=> L-Tyrosine. L-Tyrosine + 2-Oxoglutarate <=> 3-(4-Hydroxyphenyl)pyruvate + L-Glutamate (R00734, EC 2.6.1.57, 2.6.1.9). Catalysed by histidinol-phosphate aminotransferase: MCB1EB_0291; aromatic-amino-acid transaminase: MCB1EB_0487.

Proline biosynthesis, glutamate => proline (module M00015, complete in this genome)
1. L-Glutamate <=> L-Glutamyl 5-phosphate. ATP + L-Glutamate <=> ADP + L-Glutamyl 5-phosphate (R00239, EC 2.7.2.11). Catalysed by glutamate 5-kinase: MCB1EB_1916.
2. L-Glutamyl 5-phosphate <=> L-Glutamate 5-semialdehyde. L-Glutamate 5-semialdehyde + Orthophosphate + NADP+ <=> L-Glutamyl 5-phosphate + NADPH + H+ (R03313, EC 1.2.1.41). Catalysed by glutamate-5-semialdehyde dehydrogenase: MCB1EB_2000.
3. L-Glutamate 5-semialdehyde <=> (S)-1-Pyrroline-5-carboxylate. L-Glutamate 5-semialdehyde <=> (S)-1-Pyrroline-5-carboxylate + H2O (R03314). Non-enzymatic.
4. (S)-1-Pyrroline-5-carboxylate <=> L-Proline. L-Proline + NADP+ <=> (S)-1-Pyrroline-5-carboxylate + NADPH + H+ (R01251, EC 1.5.1.2). Catalysed by pyrroline-5-carboxylate reductase: MCB1EB_0102.

Phosphatidylethanolamine (PE) biosynthesis, PA => PS => PE (module M00093, complete in this genome)
1. Phosphatidate <=> CDP-diacylglycerol. CTP + Phosphatidate <=> Diphosphate + CDP-diacylglycerol (R01799, EC 2.7.7.41). Catalysed by phosphatidate cytidylyltransferase: MCB1EB_0855.
2. CDP-diacylglycerol <=> Phosphatidylserine. CDP-diacylglycerol + L-Serine <=> CMP + Phosphatidylserine (R01800, EC 2.7.8.8). Catalysed by CDP-diacylglycerol---serine O-phosphatidyltransferase: MCB1EB_1111.
3. Phosphatidylserine <=> Phosphatidylethanolamine. Phosphatidylserine <=> Phosphatidylethanolamine + CO2 (R02055, EC 4.1.1.65). Catalysed by phosphatidylserine decarboxylase: MCB1EB_1112.

Arginine biosynthesis, ornithine => arginine (module M00844, complete in this genome)
1. Carbamoyl phosphate + L-Ornithine <=> L-Citrulline. Carbamoyl phosphate + L-Ornithine <=> Orthophosphate + L-Citrulline (R01398, EC 2.1.3.3). Catalysed by ornithine carbamoyltransferase: MCB1EB_2156.
2. L-Citrulline + L-Aspartate <=> N-(L-Arginino)succinate. ATP + L-Citrulline + L-Aspartate <=> AMP + Diphosphate + N-(L-Arginino)succinate (R01954, EC 6.3.4.5). Catalysed by argininosuccinate synthase: MCB1EB_2157.
3. N-(L-Arginino)succinate <=> L-Arginine + Fumarate. N-(L-Arginino)succinate <=> Fumarate + L-Arginine (R01086, EC 4.3.2.1). Catalysed by argininosuccinate lyase: MCB1EB_1129.

Proline degradation, proline => glutamate (module M00970, complete in this genome)
1. L-Proline <=> (S)-1-Pyrroline-5-carboxylate. L-Proline + Quinone <=> (S)-1-Pyrroline-5-carboxylate + Hydroquinone (R01253, EC 1.5.5.2). Catalysed by RHH-type transcriptional regulator, proline utilization regulon repressor / proline dehydrogenase / delta 1-pyrroline-5-carboxylate dehydrogenase: MCB1EB_0043.
2. (S)-1-Pyrroline-5-carboxylate <=> L-Glutamate 5-semialdehyde. L-Glutamate 5-semialdehyde <=> (S)-1-Pyrroline-5-carboxylate + H2O (R03314). Non-enzymatic.
3. L-Glutamate 5-semialdehyde <=> L-Glutamate. L-Glutamate 5-semialdehyde + NADP+ + H2O <=> L-Glutamate + NADPH + H+ (R13148, EC 1.2.1.88). Catalysed by RHH-type transcriptional regulator, proline utilization regulon repressor / proline dehydrogenase / delta 1-pyrroline-5-carboxylate dehydrogenase: MCB1EB_0043.

Citrate cycle (TCA cycle, Krebs cycle) (module M00009, partly present)
1. Acetyl-CoA + Oxaloacetate <=> Citrate. Reaction R00351 (MCB1EB_1865), as in step 1 of module M00010.
2. Citrate <=> Isocitrate. Reaction R01325 (MCB1EB_1875), as in step 2 of module M00010. Then: Reaction R01900 (MCB1EB_1875), as in step 2 of module M00010. Alternatively: Reaction R01324 (MCB1EB_1875), as in step 2 of module M00010.
3. Isocitrate <=> 2-Oxoglutarate. Reaction R01899 (MCB1EB_2144), as in step 3 of module M00010. Then: Reaction R00268 (MCB1EB_2144), as in step 3 of module M00010. Alternatively: Reaction R00267 (MCB1EB_2144), as in step 3 of module M00010.
4. 2-Oxoglutarate + Enzyme N6-(lipoyl)lysine => [Dihydrolipoyllysine-residue succinyltransferase] S-succinyldihydrolipoyllysine. 2-Oxoglutarate + Thiamin diphosphate <=> 3-Carboxy-1-hydroxypropyl-ThPP + CO2 (R00621, EC 1.2.4.2). Catalysed by 2-oxoglutarate dehydrogenase E1 component: MCB1EB_1094. Then: 3-Carboxy-1-hydroxypropyl-ThPP + Enzyme N6-(lipoyl)lysine <=> [Dihydrolipoyllysine-residue succinyltransferase] S-succinyldihydrolipoyllysine + Thiamin diphosphate (R03316, EC 1.2.4.2). Catalysed by 2-oxoglutarate dehydrogenase E1 component: MCB1EB_1094. Alternatively: 2-Oxoglutarate + Enzyme N6-(lipoyl)lysine <=> [Dihydrolipoyllysine-residue succinyltransferase] S-succinyldihydrolipoyllysine + CO2 (R01700, EC 1.2.4.2). Catalysed by 2-oxoglutarate dehydrogenase E1 component: MCB1EB_1094.
